Fructose and mannose metabolism in Lactobacillus kalixensis DSM 16043
Subsystem of Lactobacillus kalixensis DSM 16043 (Bhagyasri20/ScRNA_seq), a genome-scale metabolic model of Lactobacillus kalixensis DSM 16043. It holds 3 reactions and 4 genes.
The model file names no subsystems; reactions are grouped by the subsystem or pathway that their identifiers have in BiGG, VMH, KEGG or MetaCyc, so a group may be only a fragment of its pathway.

- D-Fructose 6-phosphate + Hydrogenphosphate -> Acetyl phosphate + D-Erythrose 4-phosphate + Water in the cytosol. D-Fructose-6-phosphate D-erythrose-4-phosphate-lyase, encoded by FC46_RS02235.
- Water + Mannotriose (beta-1,4) <-> D-Galactose + Melibiose in the cytosol. Alpha-galactosidase (EC 3.2.1.22), encoded by FC46_RS08070 or FC46_RS08250.
- D-Fructose 1-phosphate <-> Dihydroxyacetone phosphate + D-Glyceraldehyde in the cytosol. D-Fructose 1-Phosphate D-Glyceraldehyde-3-Phosphate-Lyase (EC 4.1.2.13), encoded by FC46_RS02455.